Reactions with no subsystem in Zea mays (part 61 of 94)
Subsystem of v1 (niazchebuet/mazie_CH), a genome-scale metabolic model of Zea mays. It holds 2256 reactions and 3193 genes.

- Malonyl-[Acyl-Carrier Protein] + Cis-Delta11-Melissoyl-Acps ⇌ CO2 + Holo-Acp-Synthases + Cis-Delta13-3-Oxo-Lacceroyl-Acps in the  Mesophyll cytosol. MR00799[d], encoded by LOC100280787 or LOC100279707 or LOC100280787 or LOC103638222 or LOC100280787 or LOC542018 or LOC100280787 or GRMZM2G111677 or LOC100280787 or LOC100286138 or LOC100280787 or LOC100286138 or LOC100280787 or LOC100383498 or LOC100280787 or LOC100285592 or LOC100280787 or AC233893.1_FGP003 or LOC100280787 or LOC103640425 or LOC100280787 or LOC100501899 or LOC100280787 or LOC100191621 or LOC100280787 or LOC100283134 or LOC100280787 or LOC100280304 or LOC100280787 or LOC100279917 or LOC100280787 or LOC100382314 or LOC100280787 or LOC100382638 or LOC100280787 or LOC103630762 or LOC100280787 or LOC100192519 or LOC100280787 or LOC100274137 or LOC100280787 or LOC100285225 or LOC100280787 or LOC100501504 or LOC100280787 or LOC100191738 or LOC100280787 or LOC100272813 or LOC100280787 or LOC100283095 or LOC100280787 or LOC100280714 or LOC100280787 or LOC100193451 or LOC100280787 or LOC100283031 or LOC100280787 or LOC100191595 or LOC100280787 or LOC103633519 or LOC100280787 or LOC100281769 or LOC100280787 or LOC100286157 or LOC100280787 or LOC100284244 or LOC100280787 or LOC100281789 or LOC100279707 or LOC103638222 or LOC100279707 or LOC542018 or LOC100279707 or GRMZM2G111677 or LOC100279707 or LOC100286138 or LOC100279707 or LOC100286138 or LOC100279707 or LOC100383498 or LOC100279707 or LOC100285592 or LOC100279707 or AC233893.1_FGP003 or LOC100279707 or LOC103640425 or LOC100279707 or LOC100501899 or LOC100279707 or LOC100191621 or LOC100279707 or LOC100283134 or LOC100279707 or LOC100280304 or LOC100279707 or LOC100279917 or LOC100279707 or LOC100382314 or LOC100279707 or LOC100382638 or LOC100279707 or LOC103630762 or LOC100279707 or LOC100192519 or LOC100279707 or LOC100274137 or LOC100279707 or LOC100285225 or LOC100279707 or LOC100501504 or LOC100279707 or LOC100191738 or LOC100279707 or LOC100272813 or LOC100279707 or LOC100283095 or LOC100279707 or LOC100280714 or LOC100279707 or LOC100193451 or LOC100279707 or LOC100283031 or LOC100279707 or LOC100191595 or LOC100279707 or LOC103633519 or LOC100279707 or LOC100281769 or LOC100279707 or LOC100286157 or LOC100279707 or LOC100284244 or LOC100279707 or LOC100281789 or LOC103638222 or LOC542018 or LOC103638222 or GRMZM2G111677 or LOC103638222 or LOC100286138 or LOC103638222 or LOC100286138 or LOC103638222 or LOC100383498 or LOC103638222 or LOC100285592 or LOC103638222 or AC233893.1_FGP003 or LOC103638222 or LOC103640425 or LOC103638222 or LOC100501899 or LOC103638222 or LOC100191621 or LOC103638222 or LOC100283134 or LOC103638222 or LOC100280304 or LOC103638222 or LOC100279917 or LOC103638222 or LOC100382314 or LOC103638222 or LOC100382638 or LOC103638222 or LOC103630762 or LOC103638222 or LOC100192519 or LOC103638222 or LOC100274137 or LOC103638222 or LOC100285225 or LOC103638222 or LOC100501504 or LOC103638222 or LOC100191738 or LOC103638222 or LOC100272813 or LOC103638222 or LOC100283095 or LOC103638222 or LOC100280714 or LOC103638222 or LOC100193451 or LOC103638222 or LOC100283031 or LOC103638222 or LOC100191595 or LOC103638222 or LOC103633519 or LOC103638222 or LOC100281769 or LOC103638222 or LOC100286157 or LOC103638222 or LOC100284244 or LOC103638222 or LOC100281789 or LOC542018 or GRMZM2G111677 or LOC542018 or LOC100286138 or LOC542018 or LOC100286138 or LOC542018 or LOC100383498 or LOC542018 or LOC100285592 or LOC542018 or AC233893.1_FGP003 or LOC542018 or LOC103640425 or LOC542018 or LOC100501899 or LOC542018 or LOC100191621 or LOC542018 or LOC100283134 or LOC542018 or LOC100280304 or LOC542018 or LOC100279917 or LOC542018 or LOC100382314 or LOC542018 or LOC100382638 or LOC542018 or LOC103630762 or LOC542018 or LOC100192519 or LOC542018 or LOC100274137 or LOC542018 or LOC100285225 or LOC542018 or LOC100501504 or LOC542018 or LOC100191738 or LOC542018 or LOC100272813 or LOC542018 or LOC100283095 or LOC542018 or LOC100280714 or LOC542018 or LOC100193451 or LOC542018 or LOC100283031 or LOC542018 or LOC100191595 or LOC542018 or LOC103633519 or LOC542018 or LOC100281769 or LOC542018 or LOC100286157 or LOC542018 or LOC100284244 or LOC542018 or LOC100281789 or GRMZM2G111677 or LOC100286138 or GRMZM2G111677 or LOC100286138 or GRMZM2G111677 or LOC100383498 or GRMZM2G111677 or LOC100285592 or GRMZM2G111677 or AC233893.1_FGP003 or GRMZM2G111677 or LOC103640425 or GRMZM2G111677 or LOC100501899 or GRMZM2G111677 or LOC100191621 or GRMZM2G111677 or LOC100283134 or GRMZM2G111677 or LOC100280304 or GRMZM2G111677 or LOC100279917 or GRMZM2G111677 or LOC100382314 or GRMZM2G111677 or LOC100382638 or GRMZM2G111677 or LOC103630762 or GRMZM2G111677 or LOC100192519 or GRMZM2G111677 or LOC100274137 or GRMZM2G111677 or LOC100285225 or GRMZM2G111677 or LOC100501504 or GRMZM2G111677 or LOC100191738 or GRMZM2G111677 or LOC100272813 or GRMZM2G111677 or LOC100283095 or GRMZM2G111677 or LOC100280714 or GRMZM2G111677 or LOC100193451 or GRMZM2G111677 or LOC100283031 or GRMZM2G111677 or LOC100191595 or GRMZM2G111677 or LOC103633519 or GRMZM2G111677 or LOC100281769 or GRMZM2G111677 or LOC100286157 or GRMZM2G111677 or LOC100284244 or GRMZM2G111677 or LOC100281789 or LOC100286138 or LOC100286138 or LOC100286138 or LOC100383498 or LOC100286138 or LOC100285592 or LOC100286138 or AC233893.1_FGP003 or LOC100286138 or LOC103640425 or LOC100286138 or LOC100501899 or LOC100286138 or LOC100191621 or LOC100286138 or LOC100283134 or LOC100286138 or LOC100280304 or LOC100286138 or LOC100279917 or LOC100286138 or LOC100382314 or LOC100286138 or LOC100382638 or LOC100286138 or LOC103630762 or LOC100286138 or LOC100192519 or LOC100286138 or LOC100274137 or LOC100286138 or LOC100285225 or LOC100286138 or LOC100501504 or LOC100286138 or LOC100191738 or LOC100286138 or LOC100272813 or LOC100286138 or LOC100283095 or LOC100286138 or LOC100280714 or LOC100286138 or LOC100193451 or LOC100286138 or LOC100283031 or LOC100286138 or LOC100191595 or LOC100286138 or LOC103633519 or LOC100286138 or LOC100281769 or LOC100286138 or LOC100286157 or LOC100286138 or LOC100284244 or LOC100286138 or LOC100281789 or LOC100286138 or LOC100383498 or LOC100286138 or LOC100285592 or LOC100286138 or AC233893.1_FGP003 or LOC100286138 or LOC103640425 or LOC100286138 or LOC100501899 or LOC100286138 or LOC100191621 or LOC100286138 or LOC100283134 or LOC100286138 or LOC100280304 or LOC100286138 or LOC100279917 or LOC100286138 or LOC100382314 or LOC100286138 or LOC100382638 or LOC100286138 or LOC103630762 or LOC100286138 or LOC100192519 or LOC100286138 or LOC100274137 or LOC100286138 or LOC100285225 or LOC100286138 or LOC100501504 or LOC100286138 or LOC100191738 or LOC100286138 or LOC100272813 or LOC100286138 or LOC100283095 or LOC100286138 or LOC100280714 or LOC100286138 or LOC100193451 or LOC100286138 or LOC100283031 or LOC100286138 or LOC100191595 or LOC100286138 or LOC103633519 or LOC100286138 or LOC100281769 or LOC100286138 or LOC100286157 or LOC100286138 or LOC100284244 or LOC100286138 or LOC100281789 or LOC100383498 or LOC100285592 or LOC100383498 or AC233893.1_FGP003 or LOC100383498 or LOC103640425 or LOC100383498 or LOC100501899 or LOC100383498 or LOC100191621 or LOC100383498 or LOC100283134 or LOC100383498 or LOC100280304 or LOC100383498 or LOC100279917 or LOC100383498 or LOC100382314 or LOC100383498 or LOC100382638 or LOC100383498 or LOC103630762 or LOC100383498 or LOC100192519 or LOC100383498 or LOC100274137 or LOC100383498 or LOC100285225 or LOC100383498 or LOC100501504 or LOC100383498 or LOC100191738 or LOC100383498 or LOC100272813 or LOC100383498 or LOC100283095 or LOC100383498 or LOC100280714 or LOC100383498 or LOC100193451 or LOC100383498 or LOC100283031 or LOC100383498 or LOC100191595 or LOC100383498 or LOC103633519 or LOC100383498 or LOC100281769 or LOC100383498 or LOC100286157 or LOC100383498 or LOC100284244 or LOC100383498 or LOC100281789 or LOC100285592 or AC233893.1_FGP003 or LOC100285592 or LOC103640425 or LOC100285592 or LOC100501899 or LOC100285592 or LOC100191621 or LOC100285592 or LOC100283134 or LOC100285592 or LOC100280304 or LOC100285592 or LOC100279917 or LOC100285592 or LOC100382314 or LOC100285592 or LOC100382638 or LOC100285592 or LOC103630762 or LOC100285592 or LOC100192519 or LOC100285592 or LOC100274137 or LOC100285592 or LOC100285225 or LOC100285592 or LOC100501504 or LOC100285592 or LOC100191738 or LOC100285592 or LOC100272813 or LOC100285592 or LOC100283095 or LOC100285592 or LOC100280714 or LOC100285592 or LOC100193451 or LOC100285592 or LOC100283031 or LOC100285592 or LOC100191595 or LOC100285592 or LOC103633519 or LOC100285592 or LOC100281769 or LOC100285592 or LOC100286157 or LOC100285592 or LOC100284244 or LOC100285592 or LOC100281789 or AC233893.1_FGP003 or LOC103640425 or AC233893.1_FGP003 or LOC100501899 or AC233893.1_FGP003 or LOC100191621 or AC233893.1_FGP003 or LOC100283134 or AC233893.1_FGP003 or LOC100280304 or AC233893.1_FGP003 or LOC100279917 or AC233893.1_FGP003 or LOC100382314 or AC233893.1_FGP003 or LOC100382638 or AC233893.1_FGP003 or LOC103630762 or AC233893.1_FGP003 or LOC100192519 or AC233893.1_FGP003 or LOC100274137 or AC233893.1_FGP003 or LOC100285225 or AC233893.1_FGP003 or LOC100501504 or AC233893.1_FGP003 or LOC100191738 or AC233893.1_FGP003 or LOC100272813 or AC233893.1_FGP003 or LOC100283095 or AC233893.1_FGP003 or LOC100280714 or AC233893.1_FGP003 or LOC100193451 or AC233893.1_FGP003 or LOC100283031 or AC233893.1_FGP003 or LOC100191595 or AC233893.1_FGP003 or LOC103633519 or AC233893.1_FGP003 or LOC100281769 or AC233893.1_FGP003 or LOC100286157 or AC233893.1_FGP003 or LOC100284244 or AC233893.1_FGP003 or LOC100281789 or LOC103640425 or LOC100501899 or LOC103640425 or LOC100191621 or LOC103640425 or LOC100283134 or LOC103640425 or LOC100280304 or LOC103640425 or LOC100279917 or LOC103640425 or LOC100382314 or LOC103640425 or LOC100382638 or LOC103640425 or LOC103630762 or LOC103640425 or LOC100192519 or LOC103640425 or LOC100274137 or LOC103640425 or LOC100285225 or LOC103640425 or LOC100501504 or LOC103640425 or LOC100191738 or LOC103640425 or LOC100272813 or LOC103640425 or LOC100283095 or LOC103640425 or LOC100280714 or LOC103640425 or LOC100193451 or LOC103640425 or LOC100283031 or LOC103640425 or LOC100191595 or LOC103640425 or LOC103633519 or LOC103640425 or LOC100281769 or LOC103640425 or LOC100286157 or LOC103640425 or LOC100284244 or LOC103640425 or LOC100281789 or LOC100501899 or LOC100191621 or LOC100501899 or LOC100283134 or LOC100501899 or LOC100280304 or LOC100501899 or LOC100279917 or LOC100501899 or LOC100382314 or LOC100501899 or LOC100382638 or LOC100501899 or LOC103630762 or LOC100501899 or LOC100192519 or LOC100501899 or LOC100274137 or LOC100501899 or LOC100285225 or LOC100501899 or LOC100501504 or LOC100501899 or LOC100191738 or LOC100501899 or LOC100272813 or LOC100501899 or LOC100283095 or LOC100501899 or LOC100280714 or LOC100501899 or LOC100193451 or LOC100501899 or LOC100283031 or LOC100501899 or LOC100191595 or LOC100501899 or LOC103633519 or LOC100501899 or LOC100281769 or LOC100501899 or LOC100286157 or LOC100501899 or LOC100284244 or LOC100501899 or LOC100281789 or LOC100191621 or LOC100283134 or LOC100191621 or LOC100280304 or LOC100191621 or LOC100279917 or LOC100191621 or LOC100382314 or LOC100191621 or LOC100382638 or LOC100191621 or LOC103630762 or LOC100191621 or LOC100192519 or LOC100191621 or LOC100274137 or LOC100191621 or LOC100285225 or LOC100191621 or LOC100501504 or LOC100191621 or LOC100191738 or LOC100191621 or LOC100272813 or LOC100191621 or LOC100283095 or LOC100191621 or LOC100280714 or LOC100191621 or LOC100193451 or LOC100191621 or LOC100283031 or LOC100191621 or LOC100191595 or LOC100191621 or LOC103633519 or LOC100191621 or LOC100281769 or LOC100191621 or LOC100286157 or LOC100191621 or LOC100284244 or LOC100191621 or LOC100281789 or LOC100283134 or LOC100280304 or LOC100283134 or LOC100279917 or LOC100283134 or LOC100382314 or LOC100283134 or LOC100382638 or LOC100283134 or LOC103630762 or LOC100283134 or LOC100192519 or LOC100283134 or LOC100274137 or LOC100283134 or LOC100285225 or LOC100283134 or LOC100501504 or LOC100283134 or LOC100191738 or LOC100283134 or LOC100272813 or LOC100283134 or LOC100283095 or LOC100283134 or LOC100280714 or LOC100283134 or LOC100193451 or LOC100283134 or LOC100283031 or LOC100283134 or LOC100191595 or LOC100283134 or LOC103633519 or LOC100283134 or LOC100281769 or LOC100283134 or LOC100286157 or LOC100283134 or LOC100284244 or LOC100283134 or LOC100281789 or LOC100280304 or LOC100279917 or LOC100280304 or LOC100382314 or LOC100280304 or LOC100382638 or LOC100280304 or LOC103630762 or LOC100280304 or LOC100192519 or LOC100280304 or LOC100274137 or LOC100280304 or LOC100285225 or LOC100280304 or LOC100501504 or LOC100280304 or LOC100191738 or LOC100280304 or LOC100272813 or LOC100280304 or LOC100283095 or LOC100280304 or LOC100280714 or LOC100280304 or LOC100193451 or LOC100280304 or LOC100283031 or LOC100280304 or LOC100191595 or LOC100280304 or LOC103633519 or LOC100280304 or LOC100281769 or LOC100280304 or LOC100286157 or LOC100280304 or LOC100284244 or LOC100280304 or LOC100281789 or LOC100279917 or LOC100382314 or LOC100279917 or LOC100382638 or LOC100279917 or LOC103630762 or LOC100279917 or LOC100192519 or LOC100279917 or LOC100274137 or LOC100279917 or LOC100285225 or LOC100279917 or LOC100501504 or LOC100279917 or LOC100191738 or LOC100279917 or LOC100272813 or LOC100279917 or LOC100283095 or LOC100279917 or LOC100280714 or LOC100279917 or LOC100193451 or LOC100279917 or LOC100283031 or LOC100279917 or LOC100191595 or LOC100279917 or LOC103633519 or LOC100279917 or LOC100281769 or LOC100279917 or LOC100286157 or LOC100279917 or LOC100284244 or LOC100279917 or LOC100281789 or LOC100382314 or LOC100382638 or LOC100382314 or LOC103630762 or LOC100382314 or LOC100192519 or LOC100382314 or LOC100274137 or LOC100382314 or LOC100285225 or LOC100382314 or LOC100501504 or LOC100382314 or LOC100191738 or LOC100382314 or LOC100272813 or LOC100382314 or LOC100283095 or LOC100382314 or LOC100280714 or LOC100382314 or LOC100193451 or LOC100382314 or LOC100283031 or LOC100382314 or LOC100191595 or LOC100382314 or LOC103633519 or LOC100382314 or LOC100281769 or LOC100382314 or LOC100286157 or LOC100382314 or LOC100284244 or LOC100382314 or LOC100281789 or LOC100382638 or LOC103630762 or LOC100382638 or LOC100192519 or LOC100382638 or LOC100274137 or LOC100382638 or LOC100285225 or LOC100382638 or LOC100501504 or LOC100382638 or LOC100191738 or LOC100382638 or LOC100272813 or LOC100382638 or LOC100283095 or LOC100382638 or LOC100280714 or LOC100382638 or LOC100193451 or LOC100382638 or LOC100283031 or LOC100382638 or LOC100191595 or LOC100382638 or LOC103633519 or LOC100382638 or LOC100281769 or LOC100382638 or LOC100286157 or LOC100382638 or LOC100284244 or LOC100382638 or LOC100281789 or LOC103630762 or LOC100192519 or LOC103630762 or LOC100274137 or LOC103630762 or LOC100285225 or LOC103630762 or LOC100501504 or LOC103630762 or LOC100191738 or LOC103630762 or LOC100272813 or LOC103630762 or LOC100283095 or LOC103630762 or LOC100280714 or LOC103630762 or LOC100193451 or LOC103630762 or LOC100283031 or LOC103630762 or LOC100191595 or LOC103630762 or LOC103633519 or LOC103630762 or LOC100281769 or LOC103630762 or LOC100286157 or LOC103630762 or LOC100284244 or LOC103630762 or LOC100281789 or LOC100192519 or LOC100274137 or LOC100192519 or LOC100285225 or LOC100192519 or LOC100501504 or LOC100192519 or LOC100191738 or LOC100192519 or LOC100272813 or LOC100192519 or LOC100283095 or LOC100192519 or LOC100280714 or LOC100192519 or LOC100193451 or LOC100192519 or LOC100283031 or LOC100192519 or LOC100191595 or LOC100192519 or LOC103633519 or LOC100192519 or LOC100281769 or LOC100192519 or LOC100286157 or LOC100192519 or LOC100284244 or LOC100192519 or LOC100281789 or LOC100274137 or LOC100285225 or LOC100274137 or LOC100501504 or LOC100274137 or LOC100191738 or LOC100274137 or LOC100272813 or LOC100274137 or LOC100283095 or LOC100274137 or LOC100280714 or LOC100274137 or LOC100193451 or LOC100274137 or LOC100283031 or LOC100274137 or LOC100191595 or LOC100274137 or LOC103633519 or LOC100274137 or LOC100281769 or LOC100274137 or LOC100286157 or LOC100274137 or LOC100284244 or LOC100274137 or LOC100281789 or LOC100285225 or LOC100501504 or LOC100285225 or LOC100191738 or LOC100285225 or LOC100272813 or LOC100285225 or LOC100283095 or LOC100285225 or LOC100280714 or LOC100285225 or LOC100193451 or LOC100285225 or LOC100283031 or LOC100285225 or LOC100191595 or LOC100285225 or LOC103633519 or LOC100285225 or LOC100281769 or LOC100285225 or LOC100286157 or LOC100285225 or LOC100284244 or LOC100285225 or LOC100281789 or LOC100501504 or LOC100191738 or LOC100501504 or LOC100272813 or LOC100501504 or LOC100283095 or LOC100501504 or LOC100280714 or LOC100501504 or LOC100193451 or LOC100501504 or LOC100283031 or LOC100501504 or LOC100191595 or LOC100501504 or LOC103633519 or LOC100501504 or LOC100281769 or LOC100501504 or LOC100286157 or LOC100501504 or LOC100284244 or LOC100501504 or LOC100281789 or LOC100191738 or LOC100272813 or LOC100191738 or LOC100283095 or LOC100191738 or LOC100280714 or LOC100191738 or LOC100193451 or LOC100191738 or LOC100283031 or LOC100191738 or LOC100191595 or LOC100191738 or LOC103633519 or LOC100191738 or LOC100281769 or LOC100191738 or LOC100286157 or LOC100191738 or LOC100284244 or LOC100191738 or LOC100281789 or LOC100272813 or LOC100283095 or LOC100272813 or LOC100280714 or LOC100272813 or LOC100193451 or LOC100272813 or LOC100283031 or LOC100272813 or LOC100191595 or LOC100272813 or LOC103633519 or LOC100272813 or LOC100281769 or LOC100272813 or LOC100286157 or LOC100272813 or LOC100284244 or LOC100272813 or LOC100281789 or LOC100283095 or LOC100280714 or LOC100283095 or LOC100193451 or LOC100283095 or LOC100283031 or LOC100283095 or LOC100191595 or LOC100283095 or LOC103633519 or LOC100283095 or LOC100281769 or LOC100283095 or LOC100286157 or LOC100283095 or LOC100284244 or LOC100283095 or LOC100281789 or LOC100280714 or LOC100193451 or LOC100280714 or LOC100283031 or LOC100280714 or LOC100191595 or LOC100280714 or LOC103633519 or LOC100280714 or LOC100281769 or LOC100280714 or LOC100286157 or LOC100280714 or LOC100284244 or LOC100280714 or LOC100281789 or LOC100193451 or LOC100283031 or LOC100193451 or LOC100191595 or LOC100193451 or LOC103633519 or LOC100193451 or LOC100281769 or LOC100193451 or LOC100286157 or LOC100193451 or LOC100284244 or LOC100193451 or LOC100281789 or LOC100283031 or LOC100191595 or LOC100283031 or LOC103633519 or LOC100283031 or LOC100281769 or LOC100283031 or LOC100286157 or LOC100283031 or LOC100284244 or LOC100283031 or LOC100281789 or LOC100191595 or LOC103633519 or LOC100191595 or LOC100281769 or LOC100191595 or LOC100286157 or LOC100191595 or LOC100284244 or LOC100191595 or LOC100281789 or LOC103633519 or LOC100281769 or LOC103633519 or LOC100286157 or LOC103633519 or LOC100284244 or LOC103633519 or LOC100281789 or LOC100281769 or LOC100286157 or LOC100281769 or LOC100284244 or LOC100281769 or LOC100281789 or LOC100286157 or LOC100284244 or LOC100286157 or LOC100281789 or LOC100284244 or LOC100281789.
- NADPH + Cis-Delta13-3-Oxo-Lacceroyl-Acps ⇌ NADP + Cis-Delta13-3-Hydroxylacceroyl-Acps in the  Mesophyll cytosol. MR00804[d], encoded by LOC100273168 or LOC100272980 or LOC100273168 or LOC100272980 or LOC100273168 or LOC100274506 or LOC100273168 or LOC103646607 or LOC100272980 or LOC100272980 or LOC100272980 or LOC100274506 or LOC100272980 or LOC103646607 or LOC100272980 or LOC100274506 or LOC100272980 or LOC103646607 or LOC100274506 or LOC103646607.